1196189.3 (emmamglass/PATHGENN): Tryptophan metabolism
Organism: Listeria monocytogenes serotype 1/2a str. 10-1046
6 reactions and 7 genes.
The model file names no subsystems; reactions are grouped by the subsystem or pathway that their identifiers have in BiGG, VMH, KEGG or MetaCyc, so a group may be only a fragment of its pathway.
Identifiers like lagg:B0E33_10030 are KEGG genes, often of other species, which seem to stand in for this genome's matching genes.

reaction | equation | compartment | EC | gene rule | PMID
rxn38702_c: Indole Acetamide Hydrolase | Indole-3-acetamide + H2O => Indoleacetate + NH3 | cytosol | 3.5.1.4 | lagg:B0E33_10030 or lmn:LM5578_0928 or lmn:LM5578_0257 or fbt:D770_25305 | -
rxn11962_c: Hydorogen-peroxide:hydrogen-peroxide oxidoreductase | 2 3-Hydroxyanthranilate + 4 O2 => 2 O2- + Cinnavalininate + 2 H2O2 + 2 H+ | cytosol | 1.11.1.21, 1.11.1.6 | lmn:LM5578_0074 or rsa:RSal33209_0845 | -
rxn02084_c: Acetyl-CoA:aralkylamine N-acetyltransferase | Serotonin + Acetyl-CoA => N-Acetylserotonin + CoA + H+ | cytosol | 2.3.1.87 | daf:Desaf_0496 | -
rxn00478_c: L-tryptophan:oxygen 2,3-oxidoreductase (decyclizing) | O2 + L-Tryptophan => N-Formylkynurenine | cytosol | 1.13.11.11, 1.13.11.52 | - | -
rxn02767_c: Formylkynurenine hydrolase | H2O + N-Formylkynurenine => L-Alanine + H+ + Formylanthranilate | cytosol | 3.7.1.3 | - | -
rxn00729_c: N-Formylanthranilate amidohydrolase | Formylanthranilate + H2O <=> Formate + H+ + Anthranilate | cytosol | 3.5.1.9 | - | -

Genes: lagg:B0E33_10030, lmn:LM5578_0928, lmn:LM5578_0257, fbt:D770_25305, lmn:LM5578_0074, rsa:RSal33209_0845, daf:Desaf_0496